One subsystem of AGORA2 Bifidobacterium longum subsp longum CMCC P0001, a genome-scale metabolic model of Bifidobacterium longum subsp longum CMCC P0001, version 2.01: 5 reactions and 5 genes.

reaction | equation | compartment | EC | gene rule | PMID
Alanyl Aminopeptidase (Cys-Gly) | L-cysteinylglycine + H2O => L-cysteine + Glycine | cytosol | 3.4.11.1, 3.4.11.2, 3.4.11.23, 3.4.13.-, 3.4.13.18 | F778_RS0103285 or F778_RS0103765 or F778_RS0109735 or F778_RS0109735 | -
Gamma-Glutamylcysteine Synthetase | ATP + L-cysteine + L-glutamate => ADP + gamma-L-Glutamyl-L-cysteine + H+ + phosphate | cytosol | 6.3.2.2 | - | -
Glutathione Synthetase | ATP + gamma-L-Glutamyl-L-cysteine + Glycine => ADP + Reduced glutathione + H+ + phosphate | cytosol | 6.3.2.3 | - | -
Gamma-glutamyltransferase | L-cysteinylglycine + L-glutamate => Reduced glutathione + H2O | cytosol | 2.3.2.2 | - | -
trypanothione:hydroperoxide oxidoreductase | N1,N8-Bis(glutathionyl)spermidine + Hydroperoxide <=> H2O + ROH + Trypanothione disulfide | cytosol | - | WP_013139966.1 or WP_007052358.1 | -

Subsystem: Glutathione metabolism